One subsystem of filtered-Reactions.tbl (DriesClose/Validation-PaRMMoSaHN), a genome-scale metabolic model of an organism or community that the file does not name: 19 reactions and 1 gene.

- CoA + 3-Oxoadipyl-CoA → Acetyl-CoA + Succinyl-CoA in the cytosol. Succinyl-CoA:acetyl-CoA C-acyltransferase (EC 2.3.1.9, 2.3.1.16), encoded by KDHFCO_04870.
- Acetyl-CoA + Propionyl-CoA ⇌ CoA + 2-Methylacetoacetyl-CoA in the cytosol. acetyl-CoA:propanoyl-CoA 2-C-acetyltransferase (EC 2.3.1.9, 2.3.1.16), encoded by KDHFCO_04870.
- Acetyl-CoA + Butyryl-CoA ⇌ CoA + 3-Oxohexanoyl-CoA in the cytosol. butanoyl-CoA:acetyl-CoA C-butanoyltransferase (EC 2.3.1.9, 2.3.1.16), encoded by KDHFCO_04870.
- Acetyl-CoA + Octanoyl-CoA ⇌ CoA + 3-Oxodecanoyl-CoA in the cytosol. Octanoyl-CoA:acetyl-CoA C-acyltransferase (EC 2.3.1.9, 2.3.1.16), encoded by KDHFCO_04870.
- Acetyl-CoA + Myristoyl-CoA ⇌ CoA + 3-Oxopalmitoyl-CoA in the cytosol. myristoyl-CoA:acetylCoA C-myristoyltransferase (EC 2.3.1.9, 2.3.1.16), encoded by KDHFCO_04870.
- Acetyl-CoA + Decanoyl-CoA ⇌ CoA + 3-Oxododecanoyl-CoA in the cytosol. Decanoyl-CoA:acetyl-CoA C-acyltransferase (EC 2.3.1.9, 2.3.1.16), encoded by KDHFCO_04870.
- Acetyl-CoA + Hexanoyl-CoA ⇌ CoA + 3-Oxooctanoyl-CoA in the cytosol. Hexanoyl-CoA:acetyl-CoA C-acyltransferase (EC 2.3.1.9, 2.3.1.16), encoded by KDHFCO_04870.
- CoA + Benzoyl acetyl-CoA ⇌ H+ + Acetyl-CoA + Benzoyl-CoA in the cytosol. rxn03796 (EC 2.3.1.9, 2.3.1.16), encoded by KDHFCO_04870.
- Acetyl-CoA + Acyl-CoA ⇌ CoA + 3-Oxoacyl-CoA in the cytosol. Acyl-CoA:acetyl-CoA C-acyltransferase (EC 2.3.1.9, 2.3.1.16), encoded by KDHFCO_04870.
- Acetyl-CoA + Lauroyl-CoA ⇌ CoA + 3-Oxotetradecanoyl-CoA in the cytosol. Lauroyl-CoA:acetyl-CoA C-acyltransferase (EC 2.3.1.9, 2.3.1.16), encoded by KDHFCO_04870.
- Acetyl-CoA + OPC6-CoA ⇌ CoA + 3-Oxo-OPC8-CoA in the cytosol. rxn07681 (EC 2.3.1.9, 2.3.1.16), encoded by KDHFCO_04870.
- Acetyl-CoA + OPC4-CoA ⇌ CoA + 3-Oxo-OPC6-CoA in the cytosol. rxn07685 (EC 2.3.1.9, 2.3.1.16), encoded by KDHFCO_04870.
- Acetyl-CoA + (+)-7-Isojasmonic acid CoA ⇌ CoA + 3-Oxo-OPC4-CoA in the cytosol. rxn07689 (EC 2.3.1.9, 2.3.1.16), encoded by KDHFCO_04870.
- Acetyl-CoA + (4Z,7Z,10Z,13Z,16Z,19Z)-Docosahexaenoyl-CoA ⇌ CoA + (6Z,9Z,12Z,15Z,18Z,21Z)-3-Oxotetracosahexa-6,9,12,15,18,21-enoyl-CoA in the cytosol. rxn07727 (EC 2.3.1.9, 2.3.1.16), encoded by KDHFCO_04870.
- Acetyl-CoA + (4Z,7Z,10Z,13Z,16Z)-Docosapentaenoyl-CoA ⇌ CoA + (6Z,9Z,12Z,15Z,18Z)-3-Oxotetracosapenta-6,9,12,15,18-enoyl-CoA in the cytosol. rxn07743 (EC 2.3.1.9, 2.3.1.16), encoded by KDHFCO_04870.
- CoA + 7-Methyl-3-oxo-6-octenoyl-CoA ⇌ Acetyl-CoA + 5-Methylhex-4-enoyl-CoA in the cytosol. 7-methyl-3-oxo-6-octenoyl-CoA:acetyl-CoA C-acyltransferase (EC 2.3.1.9, 2.3.1.16), encoded by KDHFCO_04870.
- CoA + 5-Methyl-3-oxo-4-hexenoyl-CoA ⇌ H+ + Acetyl-CoA + Dimethylacryloyl-CoA in the cytosol. 3-methylcrotonyl-CoA:acetyl-CoA C-acyltransferase (EC 2.3.1.9, 2.3.1.16), encoded by KDHFCO_04870.
- CoA + 3alpha,7alpha-Dihydroxy-5beta-24-oxocholestanoyl-CoA → Propionyl-CoA + Chenodeoxyglycocholoyl-CoA in the cytosol. acetyl-CoA C-acyltransferase, putative / 3-ketoacyl-CoA thiolase, putative (EC 2.3.1.9, 2.3.1.16), encoded by KDHFCO_04870.
- CoA + 3-Oxostearoyl-CoA → H+ + Acetyl-CoA + Palmitoyl-CoA in the cytosol. 3-ketoacyl-CoA thiolase (EC 2.3.1.9, 2.3.1.16), encoded by KDHFCO_04870.

Subsystem: valproate beta-oxidation